One subsystem of KBase model GCF_000224985.1, a genome-scale metabolic model of Ligilactobacillus ruminis ATCC 27782: 19 reactions and 16 genes.
The model file names no subsystems; reactions are grouped by the subsystem or pathway that their identifiers have in BiGG, VMH, KEGG or MetaCyc, so a group may be only a fragment of its pathway.

1. ATP:shikimate 3-phosphotransferase, EC 2.7.1.71
   ATP + Shikimate <=> ADP + H+ + 3-phosphoshikimate  (cytosol)
   Genes: LRC_RS09735

2. Phosphoenolpyruvate:3-phosphoshikimate 5-O-(1-carboxyvinyl)-transferase, EC 2.5.1.19
   Phosphoenolpyruvate + 3-phosphoshikimate <=> Phosphate + 5-O--1-Carboxyvinyl-3-phosphoshikimate  (cytosol)
   Genes: aroA

3. 5-O-(1-Carboxyvinyl)-3-phosphoshikimate phosphate-lyase (chorismate-forming), EC 4.2.3.5
   5-O--1-Carboxyvinyl-3-phosphoshikimate => Phosphate + Chorismate  (cytosol)
   Genes: aroC

4. Chorismate pyruvate-lyase (amino-accepting), EC 4.1.3.27
   L-Glutamine + Chorismate => Pyruvate + L-Glutamate + H+ + Anthranilate  (cytosol)
   Genes: LRC_RS04310 and LRC_RS04305

5. N-(5-Phospho-D-ribosyl)anthranilate:pyrophosphate phosphoribosyl-transferase, EC 2.4.2.18
   Anthranilate + PRPP => PPi + H+ + N-5-phosphoribosyl-anthranilate  (cytosol)
   Genes: trpD

6. N-(5-Phospho-beta-D-ribosyl)anthranilate ketol-isomerase, EC 5.3.1.24
   N-5-phosphoribosyl-anthranilate <=> 1-(2-carboxyphenylamino)-1-deoxyribulose 5-phosphate  (cytosol)
   Genes: LRC_RS04325

7. 1-(2-Carboxyphenylamino)-1-deoxy-D-ribulose-5-phosphate carboxy-lyase(cyclizing), EC 4.1.1.48
   H+ + 1-(2-carboxyphenylamino)-1-deoxyribulose 5-phosphate => H2O + CO2 + Indoleglycerol phosphate  (cytosol)
   Genes: trpC

8. (1S,2R)-1-C-(indol-3-yl)glycerol 3-phosphate D-glyceraldehyde-3-phosphate-lyase, EC 4.1.2.8, 4.2.1.20
   Indoleglycerol phosphate <=> Glyceraldehyde3-phosphate + indol  (cytosol)
   Genes: trpA and trpB

9. L-serine hydro-lyase (adding indole; L-tryptophan-forming), EC 4.2.1.122, 4.2.1.20
   L-Serine + indol => H2O + L-Tryptophan  (cytosol)
   Genes: trpA and trpB

10. chorismate pyruvate-lyase (amino-accepting; anthranilate-forming), EC 4.1.3.27
   NH3 + Chorismate => H2O + Pyruvate + H+ + Anthranilate  (cytosol)
   Genes: LRC_RS04310 and LRC_RS04305

11. Chorismate pyruvatemutase, EC 5.4.99.5
   Chorismate => Prephenate  (cytosol)

12. Prephenate:NAD+ oxidoreductase(decarboxylating), EC 1.3.1.12
   NAD + Prephenate => NADH + CO2 + p-hydroxyphenylpyruvate  (cytosol)
   Genes: LRC_RS09740

13. Prephenate:NADP+ oxidoreductase(decarboxylating), EC 1.3.1.13
   NADP + Prephenate => NADPH + CO2 + p-hydroxyphenylpyruvate  (cytosol)
   Genes: LRC_RS09740

14. L-arogenate:2-oxoglutarate aminotransferase, EC 2.6.1.57, 2.6.1.78
   Oxaloacetate + Pretyrosine <=> L-Aspartate + Prephenate  (cytosol)
   Genes: hisC

15. prephenate hydro-lyase (decarboxylating; phenylpyruvate-forming), EC 4.2.1.51, 4.2.1.91
   H+ + Prephenate => H2O + CO2 + Phenylpyruvate  (cytosol)

16. Shikimate:NADP+ 3-oxidoreductase, EC 1.1.1.25, 1.1.1.282
   NADP + Shikimate <=> NADPH + H+ + 3-Dehydroshikimate  (cytosol)
   Genes: aroE

17. Phosphoenolpyruvate:D-erythrose-4-phosphate C-(1-carboxyvinyl)transferase (phosphate hydrolysing, 2-carboxy-2-oxoethyl-forming), EC 2.5.1.54, 4.1.2.15
   H2O + Phosphoenolpyruvate + D-Erythrose4-phosphate => Phosphate + DAHP  (cytosol)
   Genes: aroF

18. 2-Dehydro-3-deoxy-D-arabino-heptonate 7-phosphate phosphate-lyase (cyclyzing), EC 4.2.3.4
   DAHP => Phosphate + 5-Dehydroquinate  (cytosol)
   Genes: aroB

19. 3-Dehydroquinate hydro-lyase, EC 4.2.1.10
   5-Dehydroquinate => H2O + 3-Dehydroshikimate  (cytosol)
   Genes: aroD

Subsystem: Phenylalanine, tyrosine and tryptophan biosynthesis